AGORA2 Escherichia coli 8 0569: Vitamin B6 metabolism
Organism: Escherichia coli 8 0569
15 reactions and 27 genes.

- D-Erythrose 4-phosphate + Water + Nicotinamide adenine dinucleotide <-> 4-Phospho-D-erythronate + 2 proton + Nicotinamide adenine dinucleotide - reduced in the cytosol. Erythrose 4-phosphate dehydrogenase (EC 1.2.1.72), encoded by (BC17_RS14955 or BC17_RS14950 or BC17_RS13435 or BC17_RS14960) or (BC17_RS07355 or WP_000218480.1).
- 4-Phospho-D-erythronate + Nicotinamide adenine dinucleotide <-> proton + Nicotinamide adenine dinucleotide - reduced + 2-Oxo-3-hydroxy-4-phosphobutanoate in the cytosol. Erythronate 4-phosphate (4per) dehydrogenase (EC 1.1.1.290), encoded by 1005464.3.2324_3.peg or 1005464.3.308_4.peg or 1005464.3.4619_4.peg or 1005464.3.4654_4.peg.
- L-glutamate + 2-Oxo-3-hydroxy-4-phosphobutanoate <-> 2-Oxoglutarate + O-Phospho-4-hydroxy-L-threonine in the cytosol. O-Phospho-4-hydroxy-L-threonine:2-oxoglutarate aminotransferase (EC 2.6.1.52), encoded by 1005464.3.857.peg.
- Water + O-Phospho-4-hydroxy-L-threonine -> 4-Hydroxy-L-threonine + hydrogenphosphate in the cytosol. 4-Hydroxy-L-threonine synthase (EC 4.2.3.1), encoded by BC17_RS00325 or WP_000781063.1.
- Nicotinamide adenine dinucleotide + O-Phospho-4-hydroxy-L-threonine <-> 2-Amino-3-oxo-4-phosphonooxybutyrate + proton + Nicotinamide adenine dinucleotide - reduced in the cytosol. NAD-dependent threonine 4-phosphate dehydrogenase (EC 1.1.1.262), encoded by 1005464.3.45_6.peg.
- 2-Amino-3-oxo-4-phosphonooxybutyrate + proton -> 3-Amino-2-oxopropyl phosphate + Carbon dioxide in the cytosol. 4-hydroxythreonine-4-phosphate dehydrogenase (EC 1.1.1.262), encoded by BC17_RS21285 or WP_000241277.1.
- 3-Amino-2-oxopropyl phosphate + 1-deoxy-D-xylulose 5-phosphate -> 2 Water + proton + Pyridoxine 5-phosphate + hydrogenphosphate in the cytosol. pyridoxine 5-phosphate synthase (EC 2.6.99.2), encoded by 1005464.3.2667.peg.
- O2 + Pyridoxine 5-phosphate -> Hydrogen peroxide + Pyridoxal 5-phosphate in the cytosol. Pyridoxine 5-Phosphate Oxidase (EC 1.4.3.5), encoded by 1005464.3.1595.peg.
- Water + Pyridoxal 5-phosphate -> hydrogenphosphate + Pyridoxal in the cytosol. Pyridoxal 5-Phosphate Phosphatase (EC 3.1.3.74), encoded by 1005464.3.709_16.peg.
- ATP + Pyridoxal -> ADP + proton + Pyridoxal 5-phosphate in the cytosol. Pyridoxal Kinase (EC 2.7.1.35), encoded by 1005464.3.1593_11.peg or 1005464.3.2502_11.peg.
- Nicotinamide adenine dinucleotide + Pyridoxine 5-phosphate -> proton + Nicotinamide adenine dinucleotide - reduced + Pyridoxal 5-phosphate in the cytosol. pyridoxine 5-phosphate oxidase (anaerboic (EC 1.4.3.5), no gene assigned.
- Nicotinamide adenine dinucleotide + O-Phospho-4-hydroxy-L-threonine <-> 3-Amino-2-oxopropyl phosphate + Carbon dioxide + Nicotinamide adenine dinucleotide - reduced in the cytosol. 4-(phosphonooxy)threonine:NAD oxidoreductase, encoded by WP_000241277.1 or BC17_RS21285.
- ATP + Pyridoxamine -> ADP + proton + Pyridoxamine 5-phosphate in the cytosol. Pyridoxamine Kinase (EC 2.7.1.35), encoded by (BC17_RS09935 or WP_000789751.1 or BC17_RS14130) or (WP_000241648.1 or BC17_RS00330).
- Water + O2 + Pyridoxamine 5-phosphate -> Hydrogen peroxide + Ammonium + Pyridoxal 5-phosphate in the cytosol. Pyridoxamine 5-Phosphate Oxidase (EC 1.4.3.5), encoded by BC17_RS14120.
- ATP + Pyridoxine -> ADP + proton + Pyridoxine 5-phosphate in the cytosol. Pyridoxine Kinase (EC 2.7.1.35), encoded by (BC17_RS14130 or WP_000789751.1 or BC17_RS09935) or (BC17_RS00330 or WP_000241648.1).

Genes: BC17_RS00325, WP_000781063.1, BC17_RS21285, WP_000241277.1, BC17_RS14955, BC17_RS14950, BC17_RS13435, BC17_RS14960, BC17_RS07355, WP_000218480.1, 1005464.3.857.peg, 1005464.3.1595.peg, 1005464.3.2667.peg, 1005464.3.2324_3.peg, 1005464.3.308_4.peg, 1005464.3.4619_4.peg, 1005464.3.4654_4.peg, 1005464.3.45_6.peg, BC17_RS14120, BC17_RS09935, WP_000789751.1, BC17_RS14130, WP_000241648.1, BC17_RS00330, 1005464.3.1593_11.peg, 1005464.3.2502_11.peg, 1005464.3.709_16.peg